Cardiolipin Biosynthesis CL(18:4(6Z,9Z,12Z,15Z)/16:0/20:4(5Z,8Z,11Z,14Z)/18:4(6Z,9Z,12Z,15Z)) (SMP0659710)

Organism: Rattus norvegicus
Category: Metabolite Pathway / Metabolic

Summary:
Cardiolipin (CL) is an important component of the inner mitochondrial membrane where it constitutes about 20% of the total lipid composition. It is essential for the optimal function of numerous enzymes that are involved in mitochondrial energy metabolism (Wikipedia). Cardiolipin biosynthesis occurs mainly in the mitochondria, but there also exists an alternative synthesis route for CDP-diacylglycerol that takes place in the endoplasmic reticulum. This second route may supplement this pathway. All membrane-localized enzymes are coloured dark green in the image. First, dihydroxyacetone phosphate (or glycerone phosphate) from glycolysis is used by the cytosolic enzyme glycerol-3-phosphate dehydrogenase [NAD(+)] to synthesize sn-glycerol 3-phosphate. Second, the mitochondrial outer membrane enzyme glycerol-3-phosphate acyltransferase esterifies an acyl-group to the sn-1 position of sn-glycerol 3-phosphate to form 1-acyl-sn-glycerol 3-phosphate (lysophosphatidic acid or LPA). Third, the enzyme 1-acyl-sn-glycerol-3-phosphate acyltransferase converts LPA into phosphatidic acid (PA or 1,2-diacyl-sn-glycerol 3-phosphate) by esterifying an acyl-group to the sn-2 position of the glycerol backbone. PA is then transferred to the inner mitochondrial membrane to continue cardiolipin synthesis. Fourth, magnesium-dependent phosphatidate cytidylyltransferase catalyzes the conversion of PA into CDP-diacylglycerol. Fifth, CDP-diacylglycerol--glycerol-3-phosphate 3-phosphatidyltransferase synthesizes phosphatidylglycerophosphate (PGP). Sixth, phosphatidylglycerophosphatase and protein-tyrosine phosphatase dephosphorylates PGP to form phosphatidylglycerol (PG). Last, cardiolipin synthase catalyzes the synthesis of cardiolipin by transferring a phosphatidyl group from a second CDP-diacylglycerol to PG. It requires a divalent metal cation cofactor.

References:
PMID 15057822, PMID 22673903, PMID 15489334, PMID 15632090